L-glutamate degradation II in an organism or community that the file does not name
Subsystem of SRR22360818_bin.14 (ParkinsonLab/Chicken_microbiome), a genome-scale metabolic model of an organism or community that the file does not name. It holds 7 reactions and 2 genes.
The model file names no subsystems; reactions are grouped by the subsystem or pathway that their identifiers have in BiGG, VMH, KEGG or MetaCyc, so a group may be only a fragment of its pathway.

1. L-Aspartate:2-oxoglutarate aminotransferase, EC 2.6.1.1
   2-Oxoglutarate + L-Aspartate ⇌ Oxaloacetate + L-Glutamate  (cytosol)
   Genes: k141_70159_470_1585 or k141_76344_1475_255

2. L-Phenylalanine:2-oxoglutarate aminotransferase, EC 2.6.1.1, 2.6.1.57, 2.6.1.27
   2-Oxoglutarate + L-Phenylalanine ⇌ L-Glutamate + Phenylpyruvate  (cytosol)
   Genes: k141_70159_470_1585 or k141_76344_1475_255

3. L-Tyrosine:2-oxoglutarate aminotransferase, EC 2.6.1.1
   2-Oxoglutarate + L-Tyrosine ⇌ L-Glutamate + p-hydroxyphenylpyruvate  (cytosol)
   Genes: k141_70159_470_1585 or k141_76344_1475_255

4. L-Cysteine:2-oxoglutarate aminotransferase, EC 2.6.1.1
   2-Oxoglutarate + L-Cysteine ⇌ L-Glutamate + Mercaptopyruvate  (cytosol)
   Genes: k141_70159_470_1585 or k141_76344_1475_255

5. L-Cysteate:2-oxoglutarate aminotransferase, EC 2.6.1.1
   2-Oxoglutarate + L-Cysteate ⇌ L-Glutamate + 3-Sulfopyruvate  (cytosol)
   Genes: k141_70159_470_1585 or k141_76344_1475_255

6. 3-Sulfino-L-alanine:2-oxoglutarate aminotransferase, EC 2.6.1.1
   2-Oxoglutarate + 3-Sulfinoalanine ⇌ L-Glutamate + 3-Sulfinopyruvate  (cytosol)
   Genes: k141_70159_470_1585 or k141_76344_1475_255

7. L-erythro-4-Hydroxyglutamate:2-oxoglutarate aminotransferase, EC 2.6.1.1
   2-Oxoglutarate + (2S,4R)-2-amino-4-hydroxypentanedioate ⇌ L-Glutamate + (2R)-2-hydroxy-4-oxopentanedioate  (cytosol)
   Genes: k141_70159_470_1585 or k141_76344_1475_255